A KEGG organism pathway
Organism: Pseudomonas aeruginosa PA1 (Prokaryotes > Bacteria > other Gammaproteobacteria > Pseudomonas)
The steps and any description are KEGG's general ones. This genome's genes are matched to them by orthology.

Reactions
* Daidzin => Daidzein. Daidzin + H2O <=> Daidzein + beta-D-Glucose (R13051, EC 3.2.1.21). Catalysed by beta-glucosidase: PA1S_17375.
* Genistin => Genistein. Genistin + H2O <=> Genistein + beta-D-Glucose (R13052, EC 3.2.1.21). Catalysed by beta-glucosidase: PA1S_17375.
* Isoquercitrin => Quercetin. Isoquercitrin + H2O <=> Quercetin + beta-D-Glucose (R13065, EC 3.2.1.21). Catalysed by beta-glucosidase: PA1S_17375.
* Naringenin 7-O-beta-D-glucoside => Naringenin. Naringenin 7-O-beta-D-glucoside + H2O <=> Naringenin + beta-D-Glucose (R13081, EC 3.2.1.21). Catalysed by beta-glucosidase: PA1S_17375.

This pathway is Degradation of flavonoids - Pseudomonas aeruginosa PA1.
KEGG pathway paep00946
Class: Metabolism > Biosynthesis of other secondary metabolites
